Cardiolipin Biosynthesis CL(i-14:0/a-15:0/i-15:0/a-25:0) (SMP0061322, PW062273)

Organism: Homo sapiens
Category: Disease

Reactions and transport
1. NADH + Dihydroxyacetone phosphate + Hydrogen Ion => NAD + Glycerol 3-phosphate; enzyme: Glycerol-3-phosphate dehydrogenase [NAD(+)], cytoplasmic (GPD1)
2. Isotetradecanoyl-CoA + Glycerol 3-phosphate => Coenzyme A + LPA(i-14:0/0:0); enzyme: Glycerol-3-phosphate acyltransferase 1, mitochondrial (GPAM)
3. LPA(i-14:0/0:0) + Anteisopentadecanoyl-CoA => Coenzyme A + PA(i-14:0/a-15:0); enzyme: 1-acyl-sn-glycerol-3-phosphate acyltransferase epsilon (AGPAT5)
4. Cytidine triphosphate + PA(i-14:0/a-15:0) => CDP-DG(i-14:0/a-15:0) + Pyrophosphate; enzyme: Phosphatidate cytidylyltransferase 2 (CDS2); EC 2.7.7.41
5. CDP-DG(i-14:0/a-15:0) + Glycerol 3-phosphate => Cytidine monophosphate + PGP(i-14:0/a-15:0); enzyme: CDP-diacylglycerol--glycerol-3-phosphate 3-phosphatidyltransferase, mitochondrial (PGS1); EC 2.7.8.5
6. Water + PGP(i-14:0/a-15:0) => PG(i-14:0/a-15:0) + Phosphate; enzyme: Phosphatidylglycerophosphatase and protein-tyrosine phosphatase 1 (PTPMT1)
7. CDP-DG(i-15:0/a-25:0) + PG(i-14:0/a-15:0) => Cytidine monophosphate + CL(i-14:0/a-15:0/i-15:0/a-25:0); enzyme: Cardiolipin synthase (CRLS1)

Linked pathways
Glycolysis via Dihydroxyacetone phosphate

Proteins
Phosphatidate cytidylyltransferase 2 (CDS2, O95674); Cardiolipin synthase (CRLS1, Q9UJA2); CDP-diacylglycerol--glycerol-3-phosphate 3-phosphatidyltransferase, mitochondrial (PGS1, Q32NB8); Glycerol-3-phosphate acyltransferase 1, mitochondrial (GPAM, Q9HCL2); Glycerol-3-phosphate dehydrogenase [NAD(+)], cytoplasmic (GPD1, P21695); Phosphatidylglycerophosphatase and protein-tyrosine phosphatase 1 (PTPMT1, Q8WUK0); 1-acyl-sn-glycerol-3-phosphate acyltransferase epsilon (AGPAT5, Q9NUQ2)

Metabolites
Anteisopentadecanoyl-CoA; CDP-DG(i-14:0/a-15:0); CDP-DG(i-15:0/a-25:0); CL(i-14:0/a-15:0/i-15:0/a-25:0); Coenzyme A; Cytidine monophosphate; Cytidine triphosphate; Dihydroxyacetone phosphate; Glycerol 3-phosphate; Hydrogen Ion; Isotetradecanoyl-CoA; LPA(i-14:0/0:0); NAD; NADH; PA(i-14:0/a-15:0); PG(i-14:0/a-15:0); PGP(i-14:0/a-15:0); Phosphate; Pyrophosphate; Water

Description
Cardiolipin (CL) is an important component of the inner mitochondrial membrane where it constitutes about 20% of the total lipid composition. It is essential for the optimal function of numerous enzymes that are involved in mitochondrial energy metabolism. (Wikipedia) Cardiolipin biosynthesis occurs mainly in the mitochondria, but there also exists an alternative synthesis route for CDP-diacylglycerol that takes place in the endoplasmic reticulum. This second route may supplement this pathway. All membrane-localized enzymes are coloured dark green in the image. First, dihydroxyacetone phosphate (or glycerone phosphate) from glycolysis is used by the cytosolic enzyme glycerol-3-phosphate dehydrogenase [NAD(+)] to synthesize sn-glycerol 3-phosphate. Second, the mitochondrial outer membrane enzyme glycerol-3-phosphate acyltransferase esterifies an acyl-group to the sn-1 position of sn-glycerol 3-phosphate to form 1-acyl-sn-glycerol 3-phosphate (lysophosphatidic acid or LPA). Third, the enzyme 1-acyl-sn-glycerol-3-phosphate acyltransferase converts LPA into phosphatidic acid (PA or 1,2-diacyl-sn-glycerol 3-phosphate) by esterifying an acyl-group to the sn-2 position of the glycerol backbone. PA is then transferred to the inner mitochondrial membrane to continue cardiolipin synthesis. Fourth, magnesium-dependent phosphatidate cytidylyltransferase catalyzes the conversion of PA into CDP-diacylglycerol. Fifth, CDP-diacylglycerol--glycerol-3-phosphate 3-phosphatidyltransferase synthesizes phosphatidylglycerophosphate (PGP). Sixth, phosphatidylglycerophosphatase and protein-tyrosine phosphatase dephosphorylates PGP to form phosphatidylglycerol (PG). Last, cardiolipin synthase catalyzes the synthesis of cardiolipin by transferring a phosphatidyl group from a second CDP-diacylglycerol to PG. It requires a divalent metal cation cofactor. Newly synthesized cardiolipins undergo remodeling, a process carried out by the enzyme tafazzin. A mutated tafazzin gene disrupts this post-synthetic remodeling and causes Barth syndrome (BTHS), an X-linked human disease (PMID: 16973164). BTHS patients seem to lack acyl specificity and consequently, many potential cardiolipin species can exist (PMID: 16226238).

References
PMID 16678169, PMID 21173190, PMID 22409430, PMID 18238778, PMID 16460752, PMID 24549054, PMID 7772607, PMID 14702039, PMID 17974005